Lreu_ca_standardlized (Lactobacillus_reuteri_MM41A_GEM): Starch and sucrose metabolism
Organism: Limosilactobacillus reuteri
4 reactions and 3 genes.
The model file names no subsystems; reactions are grouped by the subsystem or pathway that their identifiers have in BiGG, VMH, KEGG or MetaCyc, so a group may be only a fragment of its pathway.

1. Beta-glucoside kinase
   ATP + Cellobiose + H2O => ADP + D-Glucose 6-phosphate + D-Glucose + H+  (cytosol)
   Genes: G_MBLCLPDI_01836

2. Maltose 6  phosphate glucosidase, EC 3.2.1.122
   H2O + Maltose 6'-phosphate => D-Glucose 6-phosphate + D-Glucose  (cytosol)

3. Alpha glucosidase, EC 3.2.1.20
   H2O + Maltose => 2 D-Glucose  (cytosol)
   Genes: G_MBLCLPDI_00088

4. Maltose phosphorylase, EC 2.4.1.8
   Maltose + Phosphate => Beta D Glucose 1 phosphate + D-Glucose  (cytosol)
   Genes: G_MBLCLPDI_00059

Genes: G_MBLCLPDI_01836, G_MBLCLPDI_00088, G_MBLCLPDI_00059